Pathway: 2-Oxocarboxylic acid metabolism - Grimontia hollisae
KEGG pathway gho01210
Organism: Grimontia hollisae (Prokaryotes > Bacteria > other Gammaproteobacteria > Grimontia)
The steps and any description are KEGG's general ones. This genome's genes are matched to them by orthology.
Class: Pathway map

2-Oxocarboxylic acids, also called 2-oxo acids and alpha-keto acids, are the most elementary set of metabolites that includes pyruvate (2-oxopropanoate), 2-oxobutanoate, oxaloacetate (2-oxosuccinate) and 2-oxoglutarate. This diagram illustrates the architecture of chain extension and modification reaction modules for 2-oxocarboxylic acids. The chain extension module RM001 is a tricarboxylic pathway where acetyl-CoA derived carbon is used to extend the chain length by one. The chain modification modules RM002 (including RM032) and RM033, together with a reductive amination step (RC00006 or RC00036), generate basic and branched-chain amino acids, respectively. The modification module RM030 is used in the biosynthesis of glucosinolates, a class of plant secondary metabolites, for conversion to oxime followed by addition of thio-glucose moiety. Furthermore, the chain extension from 2-oxoadipate to 2-oxosuberate is followed by coenzyme B biosynthesis in methonogenic archaea.

Valine/isoleucine biosynthesis, pyruvate => valine / 2-oxobutanoate => isoleucine (module M00019, complete in this genome):
(1) Pyruvate => (S)-2-Acetolactate. (S)-2-Acetolactate + CO2 <=> 2 Pyruvate (R00226, EC 2.2.1.6). Catalysed by acetolactate synthase I/II/III large subunit: AL542_09780, AL542_11775; acetolactate synthase I/III small subunit: AL542_11780; acetolactate synthase II small subunit: AL542_09775.
(2) (S)-2-Acetolactate <=> 3-Hydroxy-3-methyl-2-oxobutanoic acid (R05071, EC 1.1.1.86). Catalysed by ketol-acid reductoisomerase: AL542_09440.
(3) 3-Hydroxy-3-methyl-2-oxobutanoic acid => (R)-2,3-Dihydroxy-3-methylbutanoate. (R)-2,3-Dihydroxy-3-methylbutanoate + NADP+ <=> 3-Hydroxy-3-methyl-2-oxobutanoic acid + NADPH + H+ (R04440, EC 1.1.1.86). Catalysed by ketol-acid reductoisomerase: AL542_09440.
  Alternative to steps 2-3: (S)-2-Acetolactate => (R)-2,3-Dihydroxy-3-methylbutanoate. (R)-2,3-Dihydroxy-3-methylbutanoate + NADP+ <=> (S)-2-Acetolactate + NADPH + H+ (R04439, EC 1.1.1.86). Catalysed by ketol-acid reductoisomerase: AL542_09440.
(4) (R)-2,3-Dihydroxy-3-methylbutanoate => 3-Methyl-2-oxobutanoic acid. (R)-2,3-Dihydroxy-3-methylbutanoate <=> 3-Methyl-2-oxobutanoic acid + H2O (R04441, EC 4.2.1.9). Catalysed by dihydroxy-acid dehydratase: AL542_09765.
(5) 3-Methyl-2-oxobutanoic acid <=> L-Valine. L-Valine + 2-Oxoglutarate <=> 3-Methyl-2-oxobutanoic acid + L-Glutamate (R01214, EC 2.6.1.42). Catalysed by branched-chain amino acid aminotransferase: AL542_09770.
(6) New starting compound: 2-Oxobutanoate => (S)-2-Aceto-2-hydroxybutanoate. Pyruvate + 2-Oxobutanoate <=> (S)-2-Aceto-2-hydroxybutanoate + CO2 (R08648, EC 2.2.1.6). Catalysed by acetolactate synthase I/II/III large subunit: AL542_09780, AL542_11775; acetolactate synthase I/III small subunit: AL542_11780; acetolactate synthase II small subunit: AL542_09775.
(7) (S)-2-Aceto-2-hydroxybutanoate <=> (R)-3-Hydroxy-3-methyl-2-oxopentanoate (R05069, EC 1.1.1.86). Catalysed by ketol-acid reductoisomerase: AL542_09440.
(8) (R)-3-Hydroxy-3-methyl-2-oxopentanoate => (R)-2,3-Dihydroxy-3-methylpentanoate. (R)-2,3-Dihydroxy-3-methylpentanoate + NADP+ <=> (R)-3-Hydroxy-3-methyl-2-oxopentanoate + NADPH + H+ (R05068, EC 1.1.1.86). Catalysed by ketol-acid reductoisomerase: AL542_09440.
(9) (R)-2,3-Dihydroxy-3-methylpentanoate => (S)-3-Methyl-2-oxopentanoic acid. (R)-2,3-Dihydroxy-3-methylpentanoate <=> (S)-3-Methyl-2-oxopentanoic acid + H2O (R05070, EC 4.2.1.9). Catalysed by dihydroxy-acid dehydratase: AL542_09765.
(10) (S)-3-Methyl-2-oxopentanoic acid <=> L-Isoleucine. L-Isoleucine + 2-Oxoglutarate <=> (S)-3-Methyl-2-oxopentanoic acid + L-Glutamate (R02199, EC 2.6.1.42). Catalysed by branched-chain amino acid aminotransferase: AL542_09770.

Citrate cycle, first carbon oxidation, oxaloacetate => 2-oxoglutarate (module M00010, complete in this genome):
(1) Oxaloacetate + Acetyl-CoA => Citrate. Citrate + CoA <=> Acetyl-CoA + H2O + Oxaloacetate (R00351, EC 2.3.3.1, 2.3.3.5). Catalysed by citrate synthase: gltA (AL542_04480); 2-methylcitrate synthase: AL542_15430.
(2) Citrate => Isocitrate. Citrate <=> cis-Aconitate + H2O (R01325, EC 4.2.1.3). Catalysed by aconitate hydratase 2 / 2-methylisocitrate dehydratase: acnB (AL542_07340). Then: Isocitrate <=> cis-Aconitate + H2O (R01900, EC 4.2.1.3). Catalysed by aconitate hydratase 2 / 2-methylisocitrate dehydratase: acnB. Alternatively: Citrate <=> Isocitrate (R01324, EC 4.2.1.3). Catalysed by aconitate hydratase 2 / 2-methylisocitrate dehydratase: acnB.
(3) Isocitrate => 2-Oxoglutarate. Isocitrate + NADP+ <=> Oxalosuccinate + NADPH + H+ (R01899, EC 1.1.1.42). Catalysed by isocitrate dehydrogenase: AL542_14515. Then: Oxalosuccinate <=> 2-Oxoglutarate + CO2 (R00268, EC 1.1.1.42). Catalysed by isocitrate dehydrogenase: AL542_14515. Alternatively: Isocitrate + NADP+ <=> 2-Oxoglutarate + CO2 + NADPH + H+ (R00267, EC 1.1.1.42). Catalysed by isocitrate dehydrogenase: AL542_14515.

Leucine biosynthesis, 2-oxoisovalerate => 2-oxoisocaproate (module M00432, complete in this genome):
(1) 3-Methyl-2-oxobutanoic acid + Acetyl-CoA => alpha-Isopropylmalate. alpha-Isopropylmalate + CoA <=> Acetyl-CoA + 3-Methyl-2-oxobutanoic acid + H2O (R01213, EC 2.3.3.13). Catalysed by 2-isopropylmalate synthase: AL542_11745.
(2) alpha-Isopropylmalate => (2R,3S)-3-Isopropylmalate. alpha-Isopropylmalate <=> 2-Isopropylmaleate + H2O (R03968, EC 4.2.1.33). Catalysed by 3-isopropylmalate/(R)-2-methylmalate dehydratase large subunit: leuC (AL542_11735); 3-isopropylmalate/(R)-2-methylmalate dehydratase small subunit: leuD (AL542_11730). Then: (2R,3S)-3-Isopropylmalate <=> 2-Isopropylmaleate + H2O (R04001, EC 4.2.1.33). Catalysed by 3-isopropylmalate/(R)-2-methylmalate dehydratase large subunit: leuC; 3-isopropylmalate/(R)-2-methylmalate dehydratase small subunit: leuD.
(3) (2R,3S)-3-Isopropylmalate => 4-Methyl-2-oxopentanoate. (2R,3S)-3-Isopropylmalate + NAD+ <=> (2S)-2-Isopropyl-3-oxosuccinate + NADH + H+ (R04426, EC 1.1.1.85). Catalysed by 3-isopropylmalate dehydrogenase: leuB (AL542_11740). Then: 4-Methyl-2-oxopentanoate + CO2 <=> (2S)-2-Isopropyl-3-oxosuccinate (R01652). Non-enzymatic.

Ectoine biosynthesis, aspartate => ectoine (module M00033, complete in this genome):
(1) L-Aspartate => 4-Phospho-L-aspartate. ATP + L-Aspartate <=> ADP + 4-Phospho-L-aspartate (R00480, EC 2.7.2.4). Catalysed by aspartate kinase: AL542_00875, AL542_07965.
(2) 4-Phospho-L-aspartate => L-Aspartate 4-semialdehyde. L-Aspartate 4-semialdehyde + Orthophosphate + NADP+ <=> 4-Phospho-L-aspartate + NADPH + H+ (R02291, EC 1.2.1.11). Catalysed by aspartate-semialdehyde dehydrogenase: AL542_05135, asd (AL542_14290).
(3) L-Aspartate 4-semialdehyde => L-2,4-Diaminobutanoate. L-Glutamate + L-Aspartate 4-semialdehyde <=> 2-Oxoglutarate + L-2,4-Diaminobutanoate (R06977, EC 2.6.1.76). Catalysed by diaminobutyrate-2-oxoglutarate transaminase: ectB (AL542_00885), AL542_15060.
(4) L-2,4-Diaminobutanoate => N(gamma)-Acetyldiaminobutyrate. L-2,4-Diaminobutanoate + Acetyl-CoA <=> N(gamma)-Acetyldiaminobutyrate + CoA (R06978, EC 2.3.1.178). Catalysed by L-2,4-diaminobutyric acid acetyltransferase: ectA (AL542_00890).
(5) N(gamma)-Acetyldiaminobutyrate => Ectoine. N(gamma)-Acetyldiaminobutyrate <=> H2O + Ectoine (R06979, EC 4.2.1.108). Catalysed by L-ectoine synthase: AL542_00880.

Ornithine biosynthesis, glutamate => ornithine (module M00028, partly present):
(1) L-Glutamate => N-Acetyl-L-glutamate. Acetyl-CoA + L-Glutamate <=> CoA + N-Acetyl-L-glutamate (R00259, EC 2.3.1.1). Catalysed by argininosuccinate lyase / amino-acid N-acetyltransferase: AL542_08430; amino-acid N-acetyltransferase: AL542_06270.
(2) N-Acetyl-L-glutamate => N-Acetyl-L-glutamate 5-phosphate. ATP + N-Acetyl-L-glutamate <=> ADP + N-Acetyl-L-glutamate 5-phosphate (R02649, EC 2.7.2.8). Catalysed by acetylglutamate kinase: argB (AL542_08440).
(3) N-Acetyl-L-glutamate 5-phosphate => N-Acetyl-L-glutamate 5-semialdehyde. N-Acetyl-L-glutamate 5-semialdehyde + Orthophosphate + NADP+ <=> N-Acetyl-L-glutamate 5-phosphate + NADPH + H+ (R03443, EC 1.2.1.38). Catalysed by N-acetyl-gamma-glutamyl-phosphate reductase: AL542_08445.
(4) N-Acetyl-L-glutamate 5-semialdehyde => N-Acetylornithine. N-Acetylornithine + 2-Oxoglutarate <=> N-Acetyl-L-glutamate 5-semialdehyde + L-Glutamate (R02283, EC 2.6.1.11). Catalysed by acetylornithine/N-succinyldiaminopimelate aminotransferase: AL542_08320.
(5) N-Acetylornithine => L-Ornithine. Reaction R00669 or R02282. No gene is listed for this step.

Isoleucine biosynthesis, pyruvate => 2-oxobutanoate (module M00535, partly present):
(1) Pyruvate => (R)-2-Methylmalate. Reaction R07399. No gene is listed for this step.
(2) (R)-2-Methylmalate => 2-Methylmaleate. (R)-2-Methylmalate <=> 2-Methylmaleate + H2O (R03896, EC 4.2.1.35). Catalysed by 3-isopropylmalate/(R)-2-methylmalate dehydratase large subunit: leuC; 3-isopropylmalate/(R)-2-methylmalate dehydratase small subunit: leuD.
(3) 2-Methylmaleate => D-erythro-3-Methylmalate. 2-Methylmaleate + H2O <=> D-erythro-3-Methylmalate (R03898, EC 4.2.1.35). Catalysed by 3-isopropylmalate/(R)-2-methylmalate dehydratase large subunit: leuC; 3-isopropylmalate/(R)-2-methylmalate dehydratase small subunit: leuD.
(4) D-erythro-3-Methylmalate => 2-Oxobutanoate. 2-Oxobutanoate + CO2 + NADH + H+ <=> D-erythro-3-Methylmalate + NAD+ (R00994, EC 1.1.1.85). Catalysed by 3-isopropylmalate dehydrogenase: leuB.

Further reactions:
  2-Oxoglutarate <=> L-Glutamate. L-Alanine + 2-Oxoglutarate <=> Pyruvate + L-Glutamate (R00258, EC 2.6.1.2). Catalysed by alanine-synthesizing transaminase: AL542_04725.
  Links 2-Oxoglutarate + L-Phenylalanine and L-Glutamate + Phenylpyruvate. L-Phenylalanine + 2-Oxoglutarate <=> Phenylpyruvate + L-Glutamate (R00694, EC 2.6.1.1). Catalysed by aspartate aminotransferase: AL542_01455.
  Links 2-Oxoglutarate + L-Tyrosine and L-Glutamate + 3-(4-Hydroxyphenyl)pyruvate. L-Tyrosine + 2-Oxoglutarate <=> 3-(4-Hydroxyphenyl)pyruvate + L-Glutamate (R00734, EC 2.6.1.1). Catalysed by aspartate aminotransferase: AL542_01455.
  2-Oxoglutarate => Succinyl-CoA. 2-Oxoglutarate + CoA + NAD+ <=> Succinyl-CoA + CO2 + NADH + H+ (R08549, EC 1.2.1.105). Catalysed by 2-oxoglutarate dehydrogenase E1 component: AL542_04455; dihydrolipoyl dehydrogenase: lpdA (AL542_07350), AL542_08420; 2-oxoglutarate dehydrogenase E2 component (dihydrolipoamide succinyltransferase): AL542_04450.
  2-Oxoadipate => Glutaryl-CoA. 2-Oxoadipate + CoA + NAD+ <=> Glutaryl-CoA + CO2 + NADH + H+ (R01933, EC 1.2.1.-). Catalysed by dihydrolipoyl dehydrogenase: lpdA, AL542_08420; 2-oxoglutarate dehydrogenase E2 component (dihydrolipoamide succinyltransferase): AL542_04450.
  Pyruvate => Acetyl-CoA. Pyruvate + CoA + NAD+ <=> Acetyl-CoA + CO2 + NADH + H+ (R00209, EC 1.2.1.104). Catalysed by pyruvate dehydrogenase E1 component: aceE (AL542_07360); dihydrolipoyl dehydrogenase: lpdA, AL542_08420; pyruvate dehydrogenase E2 component (dihydrolipoyllysine-residue acetyltransferase): aceF (AL542_07355), AL542_16435.
  3-Methyl-2-oxobutanoic acid => 2-Methylpropanoyl-CoA. 3-Methyl-2-oxobutanoic acid + CoA + NAD+ <=> 2-Methylpropanoyl-CoA + CO2 + NADH + H+ (R01210, EC 1.2.1.25). Catalysed by dihydrolipoyl dehydrogenase: lpdA, AL542_08420.
  2-Oxobutanoate <=> (S)-2-Aminobutanoate. (S)-2-Aminobutanoate + 2-Oxoglutarate <=> 2-Oxobutanoate + L-Glutamate (R10991, EC 2.6.1.42). Catalysed by branched-chain amino acid aminotransferase: AL542_09770.
  (S)-3-Methyl-2-oxopentanoic acid => (S)-2-Methylbutanoyl-CoA. (S)-3-Methyl-2-oxopentanoic acid + CoA + NAD+ <=> (S)-2-Methylbutanoyl-CoA + CO2 + NADH + H+ (R03171, EC 1.2.1.25). Catalysed by dihydrolipoyl dehydrogenase: lpdA, AL542_08420.
  Oxaloacetate <=> L-Aspartate. L-Aspartate + 2-Oxoglutarate <=> Oxaloacetate + L-Glutamate (R00355, EC 2.6.1.1). Catalysed by aspartate aminotransferase: AL542_01455.
  alpha-Isopropylmalate => (2R,3S)-3-Isopropylmalate. (2R,3S)-3-Isopropylmalate <=> alpha-Isopropylmalate (R10170, EC 4.2.1.33). Catalysed by 3-isopropylmalate/(R)-2-methylmalate dehydratase large subunit: leuC; 3-isopropylmalate/(R)-2-methylmalate dehydratase small subunit: leuD.
  (2R,3S)-3-Isopropylmalate => 4-Methyl-2-oxopentanoate. (2R,3S)-3-Isopropylmalate + NAD+ <=> 4-Methyl-2-oxopentanoate + CO2 + NADH + H+ (R10052, EC 1.1.1.85). Catalysed by 3-isopropylmalate dehydrogenase: leuB.
  4-Methyl-2-oxopentanoate <=> L-Leucine. L-Leucine + 2-Oxoglutarate <=> 4-Methyl-2-oxopentanoate + L-Glutamate (R01090, EC 2.6.1.42). Catalysed by branched-chain amino acid aminotransferase: AL542_09770.
  4-Methyl-2-oxopentanoate => 3-Methylbutanoyl-CoA. 4-Methyl-2-oxopentanoate + CoA + NAD+ <=> 3-Methylbutanoyl-CoA + CO2 + NADH + H+ (R01651, EC 1.2.1.25). Catalysed by dihydrolipoyl dehydrogenase: lpdA, AL542_08420.
  L-Alanine <=> Pyruvate. L-Alanine + Glyoxylate <=> Pyruvate + Glycine (R00369, EC 2.6.1.44). Catalysed by alanine-glyoxylate transaminase / serine-glyoxylate transaminase / serine-pyruvate transaminase: AL542_07960.
  2-(2'-Methylthio)ethylmalic acid <=> 3-(2'-Methylthio)ethylmalic acid (R08620, EC 4.2.1.170). Catalysed by 3-isopropylmalate/(R)-2-methylmalate dehydratase large subunit: leuC.
  Links 2-Oxo-5-methylthiopentanoic acid and Homomethionine. 2-Oxo-5-methylthiopentanoic acid + L-Amino acid <=> Homomethionine + 2-Oxo acid (R08622, EC 2.6.1.-). Catalysed by branched-chain amino acid aminotransferase: AL542_09770.
  2-(3'-Methylthio)propylmalic acid <=> 3-(3'-Methylthio)propylmalic acid (R08624, EC 4.2.1.170). Catalysed by 3-isopropylmalate/(R)-2-methylmalate dehydratase large subunit: leuC.
  Links 2-Oxo-6-methylthiohexanoic acid and Dihomomethionine. 2-Oxo-6-methylthiohexanoic acid + L-Amino acid <=> Dihomomethionine + 2-Oxo acid (R08626, EC 2.6.1.-). Catalysed by branched-chain amino acid aminotransferase: AL542_09770.
  2-(4'-Methylthio)butylmalic acid <=> 3-(4'-Methylthio)butylmalic acid (R08628, EC 4.2.1.170). Catalysed by 3-isopropylmalate/(R)-2-methylmalate dehydratase large subunit: leuC.
  2-(5'-Methylthio)pentylmalic acid <=> 3-(5'-Methylthio)pentylmalic acid (R08634, EC 4.2.1.170). Catalysed by 3-isopropylmalate/(R)-2-methylmalate dehydratase large subunit: leuC.
  2-(6'-Methylthio)hexylmalic acid <=> 3-(6'-Methylthio)hexylmalic acid (R08641, EC 4.2.1.170). Catalysed by 3-isopropylmalate/(R)-2-methylmalate dehydratase large subunit: leuC.
  2-(7'-Methylthio)heptylmalic acid <=> 3-(7'-Methylthio)heptylmalic acid (R08645, EC 4.2.1.170). Catalysed by 3-isopropylmalate/(R)-2-methylmalate dehydratase large subunit: leuC.

Modules complete in this genome:
  Valine/isoleucine biosynthesis, pyruvate => valine / 2-oxobutanoate => isoleucine (M00019)
  Ectoine biosynthesis, aspartate => ectoine (M00033)
  Citrate cycle, first carbon oxidation, oxaloacetate => 2-oxoglutarate (M00010)
  Citrate cycle, second carbon oxidation, 2-oxoglutarate => oxaloacetate (M00011)
  Leucine biosynthesis, 2-oxoisovalerate => 2-oxoisocaproate (M00432)
  Pyruvate oxidation, pyruvate => acetyl-CoA (M00307)

Related pathways:
  Citrate cycle (TCA cycle); Arginine biosynthesis; Alanine, aspartate and glutamate metabolism; Glycine, serine and threonine metabolism; Cysteine and methionine metabolism; Valine, leucine and isoleucine biosynthesis; Lysine biosynthesis; Lysine degradation; Pyruvate metabolism; Propanoate metabolism; Methane metabolism
